Central Metabolism in an organism or community that the file does not name
Subsystem of GCF_009876375.1 (pascalaldo/bigg_models_data), a genome-scale metabolic model of an organism or community that the file does not name. It holds 5 reactions and 4 genes.
The model file names no subsystems; reactions are grouped by the subsystem or pathway that their identifiers have in BiGG, VMH, KEGG or MetaCyc, so a group may be only a fragment of its pathway.

- 3-Hydroxypropanal + H+ + NADH <=> 1,3-Propanediol + NAD+ in the cytosol. 1,3-propanediol dehydrogenase (EC 1.1.1.202), encoded by CLOINNGCF_009876375_04130.
- Myo-Inositol + NAD+ => 2-Inosose + H+ + NADH in the cytosol. Inositol 2-dehydrogenase (EC 1.1.1.18), encoded by CLOINNGCF_009876375_10700.
- Acetoacetate + Succinyl-CoA <=> Acetoacetyl-CoA + Succinate in the cytosol. 3-oxoacid CoA-transferase (Succinyl-CoA: acetoacetate) (EC 2.8.3.5), no gene assigned.
- 2 H+ [periplasm] + Menaquinone 8 [cytosol] + Succinate [cytosol] => Fumarate [cytosol] + 2 H+ [cytosol] + Menaquinol 8 [cytosol]. Fumarate reductase / succinate dehydrogenase (irreversible) (periplasmic, membrane potential dissipating), encoded by CLOINNGCF_009876375_18785.
- ATP + Phosphate + Pyruvate => AMP + H+ + Phosphoenolpyruvate + Diphosphate in the cytosol. Pyruvate,phosphate dikinase. (EC 2.7.9.1), encoded by CLOINNGCF_009876375_11135.

Genes: CLOINNGCF_009876375_04130, CLOINNGCF_009876375_18785, CLOINNGCF_009876375_10700, CLOINNGCF_009876375_11135